TBE6-bin-03 (celawson87/reverseEcology): Lipopolysaccharide biosynthesis
Organism: an organism or community that the file does not name
8 reactions and 14 genes.
The model file names no subsystems; reactions are grouped by the subsystem or pathway that their identifiers have in BiGG, VMH, KEGG or MetaCyc, so a group may be only a fragment of its pathway.

1. 3-Deoxy-D-manno-octulosonate-8-phosphate 8-phosphohydrolase (rxn02404_c), EC 3.1.3.45
   H2O + 3-Deoxy-D-manno-octulosonate8-phosphate => Phosphate + KDO  (cytosol)
   Genes: TBE6-bin-03_CDS_1728

2. CTP:3-deoxy-D-manno-octulosonate cytidylyltransferase (rxn02405_c), EC 2.7.7.38
   CTP + KDO => PPi + H+ + CMP-KDO  (cytosol)
   Genes: TBE6-bin-03_CDS_2228 or TBE6-bin-03_CDS_2055 or TBE6-bin-03_CDS_2053

3. Endotoxin Synthesis (lauroyl transferase) (rxn06865_c), EC 2.3.1.-, 2.3.1.241
   kdo2-lipid iva + Dodecanoyl-ACP => Lauroyl-KDO2-lipid IV(A) + ACP  (cytosol)
   Genes: TBE6-bin-03_CDS_2163 or TBE6-bin-03_CDS_2478 or TBE6-bin-03_CDS_2477

4. 3 Hydroxytetradecanoly acyl carrier protein UDP N acetyl glucosamine 3 O 3 hydroxytetradecanoyltransferase (rxn06729_c), EC 2.3.1.129
   UDP-N-acetylglucosamine + HMA => UDP-3-O-(beta-hydroxymyristoyl)-N-acetylglucosamine + ACP  (cytosol)
   Genes: TBE6-bin-03_CDS_1518 or TBE6-bin-03_CDS_2235

5. UDP 3 O 3R 3 hydroxymyristoyl N acetylglucosamine amidohydrolase (rxn03146_c), EC 3.5.1.108
   H2O + UDP-3-O-(beta-hydroxymyristoyl)-N-acetylglucosamine <=> Acetate + UDP-3-O-(beta-hydroxymyristoyl)-D-glucosamine  (cytosol)
   Genes: TBE6-bin-03_CDS_1882

6. 3R 3 hydroxymyristoyl acyl carrier protein UDP 3 O 3R 3 hydroxymyristoyl alpha D glucosamine N acetyltransferase (rxn06723_c), EC 2.3.1.191
   UDP-3-O-(beta-hydroxymyristoyl)-D-glucosamine + HMA => H+ + UDP-2,3-bis(3-hydroxytetradecanoyl)glucosamine + ACP  (cytosol)
   Genes: TBE6-bin-03_CDS_2233

7. UDP 2 3 bis3 hydroxytetradecanoylglucosamine 2 3 bis 3 hydroxytetradecanoyl alpha D glucosaminyl 1 phosphate 2 3 bis3 hydroxytetradecanoyl glucosaminyltransferase (rxn03159_c), EC 2.4.1.182
   UDP-2,3-bis(3-hydroxytetradecanoyl)glucosamine + Lipid X <=> UDP + Lipid A disaccharide  (cytosol)
   Genes: TBE6-bin-03_CDS_2236 or TBE6-bin-03_CDS_1519

8. ADP-D-glycero-D-manno-heptose 6-epimerase (rxn03511_c), EC 5.1.3.20
   ADP-D-glycero-D-manno-heptose <=> ADP-L-glycero-D-manno-heptose  (cytosol)
   Genes: TBE6-bin-03_CDS_2193